formaldehyde assimilation I (serine pathway) in Hyphomicrobium nitrativorans
Subsystem of Hyphomicrobium-nitrativorans (paromita98/RECONSTRUCTION-OF-GENOME-SCALE-METABOLIC-MODEL), a genome-scale metabolic model of Hyphomicrobium nitrativorans. It holds 15 reactions and 12 genes.

1. (S)-malate:NAD+ oxidoreductase, EC 1.1.1.37
   NAD + L-Malate ⇌ H+ + NADH + Oxaloacetate  (cytosol)
   Genes: NC_022997_1_500410_501351

2. (S)-Malate:CoA ligase (ADP-forming), EC 6.2.1.9
   ATP + CoA + L-Malate → ADP + Phosphate + Malyl-CoA  (cytosol)
   Genes: (NC_022997_1_3288383_3289546 or NC_022997_1_501510_502703) and (NC_022997_1_3289574_3290452 or NC_022997_1_502752_503645)

3. (3S)-3-carboxy-3-hydroxypropanoyl-CoA glyoxylate-lyase (acetyl-CoA-forming), EC 4.1.3.24
   Malyl-CoA ⇌ Glyoxalate + Acetyl-CoA  (cytosol)
   Genes: NC_022997_1_3287331_3288227

4. L-Serine:glyoxylate aminotransferase, EC 2.6.1.45
   Glyoxalate + L-Serine ⇌ Glycine + Hydroxypyruvate  (cytosol)
   Genes: NC_022997_1_3286014_3287189 or NC_022997_1_683362_682187

5. 5,10-Methylenetetrahydrofolate:glycine hydroxymethyltransferase, EC 2.1.2.1
   H2O + Glycine + 5-10-Methylenetetrahydrofolate ⇌ L-Serine + Tetrahydrofolate  (cytosol)
   Genes: NC_022997_1_1937976_1939247

6. 5,10-methylenetetrahydromethanopterin:glycine hydroxymethyltransferase, EC 2.1.2.1
   L-Serine + H4MPT → H2O + Glycine + 5,10-Methylenetetrahydromethanopterin  (cytosol)
   Genes: NC_022997_1_1937976_1939247

7. D-Glycerate:NAD+ 2-oxidoreductase, EC 1.1.1.81
   NAD + Glycerate ⇌ H+ + NADH + Hydroxypyruvate  (cytosol)

8. D-Glycerate:NADP+ 2-oxidoreductase, EC 1.1.1.81
   NADP + Glycerate ⇌ H+ + NADPH + Hydroxypyruvate  (cytosol)

9. L-erythro-3-Methylmalyl-CoA glyoxylate-lyase (propanoyl-CoA-forming), EC 4.1.3.24
   H+ + Glyoxalate + Propionyl-CoA ⇌ L-erythro-3-Methylmalyl-CoA  (cytosol)
   Genes: NC_022997_1_3287331_3288227

10. 2,3-bisphospho-D-glycerate 2-phosphohydrolase, EC 5.4.2.11, 3.1.3.13
   H2O + DPG → 2 H+ + Phosphate + 3-Phosphoglycerate  (cytosol)
   Genes: NC_022997_1_428692_428093

11. 2-Phospho-D-glycerate 2,3-phosphomutase, EC 5.4.2.11, 3.1.3.13
   2-Phospho-D-glycerate ⇌ 3-Phosphoglycerate  (cytosol)
   Genes: NC_022997_1_428692_428093

12. 3-Phospho-D-erythronate hydro-lyase, EC 4.2.1.11
   3-Phospho-D-erythronate ⇌ H2O + Phosphoenol-4-deoxy-3-tetrulosonate  (cytosol)
   Genes: NC_022997_1_2272769_2274040

13. ATP:(R)-glycerate 2-phosphotransferase, EC 2.7.1.31
   ATP + Glycerate → H+ + ADP + 2-Phospho-D-glycerate  (cytosol)
   Genes: NC_022997_1_3457569_3458693

14. 2-phospho-D-glycerate hydro-lyase (phosphoenolpyruvate-forming), EC 4.2.1.11
   2-Phospho-D-glycerate ⇌ H2O + Phosphoenolpyruvate  (cytosol)
   Genes: NC_022997_1_2272769_2274040

15. phosphate:oxaloacetate carboxy-lyase (adding phosphate;phosphoenolpyruvate-forming), EC 4.1.1.31
   CO2 + H2O + Phosphoenolpyruvate → H+ + Phosphate + Oxaloacetate  (cytosol)